AGORA2 Escherichia coli KTE53: Pyrimidine synthesis
Organism: Escherichia coli KTE53
23 reactions and 22 genes.

1. Carbamoyl-Phosphate Synthase (Glutamine-Hydrolysing), EC 6.3.5.5
   2 ATP + L-glutamine + Water + Bicarbonate => 2 ADP + Carbamoyl phosphate + L-glutamate + 2 proton + hydrogenphosphate  (cytosol)
   Genes: 1182660.3.487_4.peg or 1182660.3.488_1.peg

2. aspartate carbamoyltransferase, EC 2.1.3.2
   L-aspartate + Carbamoyl phosphate => N-Carbamoyl-L-aspartate + proton + hydrogenphosphate  (cytosol)
   Genes: 1182660.3.283_5.peg

3. Dihydroorotase, EC 3.5.2.3
   (S)-dihydroorotate + Water <=> N-Carbamoyl-L-aspartate + proton  (cytosol)
   Genes: 1182660.3.1673_6.peg

4. CTP Synthase (Glutamine), EC 6.3.4.2
   ATP + L-glutamine + Water + UTP => ADP + CTP + L-glutamate + 2 proton + hydrogenphosphate  (cytosol)
   Genes: 1182660.3.3507_19.peg

5. dihydoorotic acid dehydrogenase (quinone8), EC 1.3.5.2
   (S)-dihydroorotate + Ubiquinone-8 => Orotate + Ubiquinol-8  (cytosol)
   Genes: 1182660.3.1562_7.peg

6. Orotidine-5-phosphate pyrophosphate phosphoribosyltransferase, EC 2.4.2.10
   Orotate + 5-Phospho-alpha-D-ribose 1-diphosphate => Orotidine 5-phosphate + Diphosphate  (cytosol)
   Genes: 1182660.3.4635_13.peg

7. Orotidine-5-Phosphate Decarboxylase, EC 4.1.1.23
   proton + Orotidine 5-phosphate => Carbon dioxide + UMP  (cytosol)
   Genes: 1182660.3.1949_14.peg

8. dihydroorotic acid (menaquinone-8), EC 1.3.5.2
   (S)-dihydroorotate + Menaquinone 8 => Menaquinol 8 + Orotate  (cytosol)
   Genes: 1182660.3.1562_7.peg

9. Uridine Kinase (ATP:Uridine), EC 2.7.1.213, 2.7.1.48
   ATP + Uridine => ADP + proton + UMP  (cytosol)
   Genes: A1SE_RS09305 or WP_001295424.1 or (A1SE_RS05850 or WP_000808349.1)

10. cytidine kinase (dCTP:Cytidine), EC 2.7.1.48
   Cytidine + dCTP => CMP + dCDP + proton  (cytosol)
   Genes: A1SE_RS09305 or (A1SE_RS05850 or WP_000808349.1)

11. cytidine kinase (dUTP:Cytidine), EC 2.7.1.48
   Cytidine + dUTP => CMP + dUDP + proton  (cytosol)
   Genes: A1SE_RS09305 or (A1SE_RS05850 or WP_000808349.1)

12. cytidine kinase (dATP:Cytidine), EC 2.7.1.48
   Cytidine + dATP => CMP + dADP + proton  (cytosol)
   Genes: A1SE_RS09305 or (A1SE_RS05850 or WP_000808349.1)

13. cytidine kinase (dGTP:Cytidine), EC 2.7.1.48
   Cytidine + dGTP => CMP + dGDP + proton  (cytosol)
   Genes: A1SE_RS09305 or (A1SE_RS05850 or WP_000808349.1)

14. cytidine kinase (dTTP:Cytidine), EC 2.7.1.48
   Cytidine + dTTP => CMP + dTDP + proton  (cytosol)
   Genes: A1SE_RS09305 or (WP_000808349.1 or A1SE_RS05850)

15. uridine kinase (GTP:Uridine), EC 2.7.1.48
   GTP + Uridine => GDP + proton + UMP  (cytosol)
   Genes: A1SE_RS09305 or WP_001295424.1 or (WP_000808349.1 or A1SE_RS05850)

16. uridine kinase (ITP:Uridine), EC 2.7.1.48
   ITP(3-) + Uridine => proton + IDP(3-) + UMP  (cytosol)
   Genes: A1SE_RS09305 or WP_001295424.1 or (A1SE_RS05850 or WP_000808349.1)

17. uridine kinase (UTP:Uridine), EC 2.7.1.48
   Uridine + UTP => proton + UDP + UMP  (cytosol)
   Genes: A1SE_RS09305 or (A1SE_RS05850 or WP_000808349.1)

18. uridine kinase (dCTP:Uridine), EC 2.7.1.48
   dCTP + Uridine => dCDP + proton + UMP  (cytosol)
   Genes: A1SE_RS09305 or (WP_000808349.1 or A1SE_RS05850)

19. uridine kinase (dUTP:Uridine), EC 2.7.1.48
   dUTP + Uridine => dUDP + proton + UMP  (cytosol)
   Genes: A1SE_RS09305 or (A1SE_RS05850 or WP_000808349.1)

20. uridine kinase (dATP:Uridine), EC 2.7.1.48
   dATP + Uridine => dADP + proton + UMP  (cytosol)
   Genes: A1SE_RS09305 or (WP_000808349.1 or A1SE_RS05850)

21. uridine kinase (dGTP:Uridine), EC 2.7.1.48
   dGTP + Uridine => dGDP + proton + UMP  (cytosol)
   Genes: A1SE_RS09305 or (A1SE_RS05850 or WP_000808349.1)

22. uridine kinase (dTTP:Uridine), EC 2.7.1.48
   dTTP + Uridine => dTDP + proton + UMP  (cytosol)
   Genes: A1SE_RS09305 or (WP_000808349.1 or A1SE_RS05850)

23. yUMP synthetase, EC 4.2.1.70
   alpha-D-Ribose 5-phosphate + uracil <=> Water + Pseudouridine 5-phosphate  (cytosol)
   Genes: (A1SE_RS08105 and A1SE_RS03180) or (A1SE_RS21550 and (WP_000846350.1 or A1SE_RS14535) and A1SE_RS08745 and A1SE_RS13405 and A1SE_RS14290 and (A1SE_RS06680 or WP_000079112.1))

Genes: 1182660.3.283_5.peg, 1182660.3.487_4.peg, 1182660.3.488_1.peg, 1182660.3.3507_19.peg, 1182660.3.1562_7.peg, 1182660.3.1673_6.peg, 1182660.3.1949_14.peg, 1182660.3.4635_13.peg, A1SE_RS09305, WP_001295424.1, A1SE_RS05850, WP_000808349.1, A1SE_RS08105, A1SE_RS03180, A1SE_RS21550, WP_000846350.1, A1SE_RS14535, A1SE_RS08745, A1SE_RS13405, A1SE_RS14290, A1SE_RS06680, WP_000079112.1